Tryptophan metabolism in Thermobifida fusca YX
Subsystem of KBase model GCF_000012405.1, a genome-scale metabolic model of Thermobifida fusca YX. It holds 4 reactions and 5 genes.
The model file names no subsystems; reactions are grouped by the subsystem or pathway that their identifiers have in BiGG, VMH, KEGG or MetaCyc, so a group may be only a fragment of its pathway.

- H2O + 3-Hydroxy-L-kynurenine → L-Alanine + H+ + 3-Hydroxyanthranilate in the cytosol. 3-Hydroxy-L-kynurenine hydrolase (EC 3.7.1.3), encoded by kynU [TFU_RS04595].
- H2O + Indole-3-acetamide → NH3 + Indoleacetate in the cytosol. Indole-3-acetamide amidohydrolase (EC 3.5.1.4), encoded by TFU_RS03445.
- O2 + L-Tryptophan → N-Formylkynurenine in the cytosol. L-tryptophan:oxygen 2,3-oxidoreductase (decyclizing) (EC 1.13.11.11, 1.13.11.52), encoded by TFU_RS04590.
- H2O + N-Formylkynurenine ⇌ Formate + H+ + L-Kynurenine in the cytosol. N-Formyl-L-kynurenine amidohydrolase (EC 3.5.1.9), encoded by TFU_RS07035 and TFU_RS08480.

Genes: kynU, TFU_RS07035, TFU_RS08480, TFU_RS03445, TFU_RS04590